One subsystem of EMBL GEMs Acinetobacter guillouiae NIPH 991, a genome-scale metabolic model of Acinetobacter guillouiae NIPH 991: 29 reactions and 19 genes.
The model file names no subsystems; reactions are grouped by the subsystem or pathway that their identifiers have in BiGG, VMH, KEGG or MetaCyc, so a group may be only a fragment of its pathway.

reaction | equation | compartment | EC | gene rule | PMID
GlcNAc-anhMurNAc transport in via proton symport (periplasm) | N-Acetyl-D-glucosamine(anhydrous)N-Acetylmuramic acid [periplasm] + H+ [periplasm] -> N-Acetyl-D-glucosamine(anhydrous)N-Acetylmuramic acid [cytosol] + H+ [cytosol] | several | - | WP_004820724.1 | -
N-Acetyl-D-glucosamine(anhydrous)N-Acetylmuramyl beta -1,4-N-acetylglucosaminidase | N-Acetyl-D-glucosamine(anhydrous)N-Acetylmuramic acid + H2O -> N-Acetyl-D-glucosamine + 1,6-anhydrous-N-Acetylmuramate | cytosol | - | nagZ | -
N-acetylglucosamine kinase | N-Acetyl-D-glucosamine + ATP -> N-Acetyl-D-glucosamine 6-phosphate + ADP + H+ | cytosol | 2.7.1.59 | - | -
1,6-anhydrous-N-Acetylmuramate kinase | 1,6-anhydrous-N-Acetylmuramate + ATP + H2O -> N-acetylmuramate 6-phosphate + ADP + H+ | cytosol | - | WP_035370790.1 | -
L-alanyl-gamma-glutamate epimerase | L-alanine-D-glutamate <-> L-alanine-L-glutamate | cytosol | 5.1.1.20 | - | -
L-alanyl-gamma-L-glutamate peptidase | L-alanine-L-glutamate + H2O -> L-Alanine + L-Glutamate | cytosol | 3.4.13.18 | - | -
Murein D,D-endopeptidase (murein5px4p) (periplasm) | H2O + Two disacharide linked murein units, pentapeptide crosslinked tetrapeptide (A2pm->D-ala) (middle of chain) -> Two linked disacharide pentapeptide and tetrapeptide murein units (uncrosslinked, middle of chain) | periplasm | - | WP_004818562.1 | -
Murein D,D-endopeptidase (murein4px4px4p) (periplasm) | H2O + Three disacharide linked murein units (tetrapeptide crosslinked tetrapeptide (A2pm->D-ala) & tetrapeptide corsslinked tetrapeptide (A2pm->D-ala)) (middle of chain) -> Three disacharide linked murein units (tetrapeptide crosslinked tetrapeptide (A2pm->D-ala), one uncrosslinked tetrapaptide) (middle of chain) | periplasm | - | WP_004818562.1 | -
Murein lytic transglycosylase (murein4px4p4p) (periplasm) | Three disacharide linked murein units (tetrapeptide crosslinked tetrapeptide (A2pm->D-ala), one uncrosslinked tetrapaptide) (middle of chain) -> N-Acetyl-D-glucosamine(anhydrous)N-Acetylmuramyl-tetrapeptide + Two disacharide linked murein units, tetrapeptide corsslinked tetrapeptide (A2pm->D-ala) (middle of chain) | periplasm | - | AS4_RS05600 or WP_004818842.1 or WP_004819722.1 or WP_004819988.1 or mltB or WP_004821807.1 | -
GlcNAc-anhMurNAc tetrapeptide transport in via proton symport (periplasm) | N-Acetyl-D-glucosamine(anhydrous)N-Acetylmuramyl-tetrapeptide [periplasm] + H+ [periplasm] -> N-Acetyl-D-glucosamine(anhydrous)N-Acetylmuramyl-tetrapeptide [cytosol] + H+ [cytosol] | several | - | WP_004820724.1 | -
N-Acetyl-D-glucosamine(anhydrous)N-Acetylmuramyl-tetrapeptide amidase | N-Acetyl-D-glucosamine(anhydrous)N-Acetylmuramyl-tetrapeptide + H2O -> L-alanine-D-glutamate-meso-2,6-diaminoheptanedioate-D-alanine + N-Acetyl-D-glucosamine(anhydrous)N-Acetylmuramic acid | cytosol | - | WP_004823619.1 | -
Tetrapeptide L,D-carboxypeptidase | L-alanine-D-glutamate-meso-2,6-diaminoheptanedioate-D-alanine + H2O -> L-alanine-D-glutamate-meso-2,6-diaminoheptanedioate + D-Alanine | cytosol | - | WP_004819014.1 | -
UDP-N-acetylmuramate:L-alanyl-gamma-D-glutamyl-meso-diaminopimelate ligase | L-alanine-D-glutamate-meso-2,6-diaminoheptanedioate + ATP + UDP-N-acetylmuramate -> ADP + H+ + Phosphate + UDP-N-acetylmuramoyl-L-alanyl-D-gamma-glutamyl-meso-2,6-diaminopimelate | cytosol | - | WP_004818154.1 | -
UDP-N-acetylmuramate:L-alanyl-gamma-D-glutamyl-meso-diaminopimelate-D-alanine ligase | L-alanine-D-glutamate-meso-2,6-diaminoheptanedioate-D-alanine + ATP + UDP-N-acetylmuramate -> ADP + H+ + Phosphate + UDP-N-acetylmuramoyl-L-alanyl-D-gamma-glutamyl-meso-2,6-diaminopimelate-D-alanine | cytosol | - | WP_004818154.1 | -
UDP-N-acetylmuramoyl-L-alanyl-D-gamma-glutamyl-meso-2,6-diaminopimelate-D-alanine L,D-carboxypeptidase | H2O + UDP-N-acetylmuramoyl-L-alanyl-D-gamma-glutamyl-meso-2,6-diaminopimelate-D-alanine -> D-Alanine + UDP-N-acetylmuramoyl-L-alanyl-D-gamma-glutamyl-meso-2,6-diaminopimelate | cytosol | - | WP_004819014.1 | -
N-Acetyl-D-glucosamine(anhydrous)N-Acetylmuramyl-tetrapeptide L,D-carboxypeptidase | N-Acetyl-D-glucosamine(anhydrous)N-Acetylmuramyl-tetrapeptide + H2O -> D-Alanine + N-Acetyl-D-glucosamine(anhydrous)N-Acetylmuramyl-tripeptide | cytosol | - | WP_004819014.1 | -
N-Acetyl-D-glucosamine(anhydrous)N-Acetylmuramyl-tripeptide amidase | N-Acetyl-D-glucosamine(anhydrous)N-Acetylmuramyl-tripeptide + H2O -> L-alanine-D-glutamate-meso-2,6-diaminoheptanedioate + N-Acetyl-D-glucosamine(anhydrous)N-Acetylmuramic acid | cytosol | - | WP_004823619.1 | -
N-Acetyl-D-glucosamine(anhydrous)N-Acetylmuramyl-tripeptide beta -1,4-N-acetylglucosaminidase | N-Acetyl-D-glucosamine(anhydrous)N-Acetylmuramyl-tripeptide + H2O -> N-Acetyl-D-glucosamine + 1,6-anhydrous-N-Acetylmuramyl-tripeptide | cytosol | - | nagZ | -
Anhydrous-N-Acetylmuramyl-tripeptide amidase | 1,6-anhydrous-N-Acetylmuramyl-tripeptide + H2O -> L-alanine-D-glutamate-meso-2,6-diaminoheptanedioate + 1,6-anhydrous-N-Acetylmuramate | cytosol | - | WP_004823619.1 | -
N-Acetyl-D-glucosamine(anhydrous)N-Acetylmuramyl-tetrapeptide beta -1,4-N-acetylglucosaminidase | N-Acetyl-D-glucosamine(anhydrous)N-Acetylmuramyl-tetrapeptide + H2O -> N-Acetyl-D-glucosamine + 1,6-anhydrous-N-Acetylmuramyl-tetrapeptide | cytosol | - | nagZ | -
Anhydrous-N-Acetylmuramyl-tetrapeptide amidase | 1,6-anhydrous-N-Acetylmuramyl-tetrapeptide + H2O -> L-alanine-D-glutamate-meso-2,6-diaminoheptanedioate-D-alanine + 1,6-anhydrous-N-Acetylmuramate | cytosol | - | WP_004823619.1 | -
Anhydrous-N-Acetylmuramyl-tetrapeptide L,D-carboxypeptidase | 1,6-anhydrous-N-Acetylmuramyl-tetrapeptide + H2O -> D-Alanine + 1,6-anhydrous-N-Acetylmuramyl-tripeptide | cytosol | - | WP_004819014.1 | -
Murein D,D-endopeptidase (murein4px4p) (periplasm) | H2O + Two disacharide linked murein units, tetrapeptide corsslinked tetrapeptide (A2pm->D-ala) (middle of chain) -> Two linked disacharide tetrapeptide murein units (uncrosslinked, middle of chain) | periplasm | - | WP_004818562.1 | -
Murein lytic transglycosylase (murein4p4p) (periplasm) | Two linked disacharide tetrapeptide murein units (uncrosslinked, middle of chain) -> 2 N-Acetyl-D-glucosamine(anhydrous)N-Acetylmuramyl-tetrapeptide | periplasm | - | AS4_RS05600 or WP_004818842.1 or WP_004819722.1 or WP_004819988.1 or mltB or WP_004821807.1 | -
Murein L,D-endopeptidase (murein3px3p) (periplasm) | H2O + Two disacharide linked murein units, tripeptide crosslinked tripeptide (A2pm->A2pm) (middle of chain) -> Two linked disacharide tripeptide murein units (uncrosslinked, middle of chain) | periplasm | - | AS4_RS00855 or WP_004720976.1 or WP_004820264.1 or WP_004820715.1 or WP_004822219.1 or WP_004822222.1 | -
Murein lytic transglycosylase (murein3p3p) (periplasm) | Two linked disacharide tripeptide murein units (uncrosslinked, middle of chain) -> 2 N-Acetyl-D-glucosamine(anhydrous)N-Acetylmuramyl-tripeptide | periplasm | - | AS4_RS05600 or WP_004818842.1 or WP_004819722.1 or WP_004819988.1 or mltB or WP_004821807.1 | -
GlcNAc-anhMurNAc tripeptide transport in via proton symport (periplasm) | N-Acetyl-D-glucosamine(anhydrous)N-Acetylmuramyl-tripeptide [periplasm] + H+ [periplasm] -> N-Acetyl-D-glucosamine(anhydrous)N-Acetylmuramyl-tripeptide [cytosol] + H+ [cytosol] | several | - | WP_004820724.1 | -
Murein L,D-endopeptidase (murein5px3p) (periplasm) | H2O + Two disacharide linked murein units, pentapeptide corsslinked tripeptide (A2pm->A2pm) (middle of chain) -> Two linked disacharide pentapeptide and tripeptide murein units (uncrosslinked, middle of chain) | periplasm | - | AS4_RS00855 or WP_004720976.1 or WP_004820264.1 or WP_004820715.1 or WP_004822219.1 or WP_004822222.1 | -
Murein lytic transglycosylase (murein4p3p) (periplasm) | Two linked disacharide tetrapeptide and tripeptide murein units (uncrosslinked, middle of chain) -> N-Acetyl-D-glucosamine(anhydrous)N-Acetylmuramyl-tripeptide + N-Acetyl-D-glucosamine(anhydrous)N-Acetylmuramyl-tetrapeptide | periplasm | - | AS4_RS05600 or WP_004818842.1 or WP_004819722.1 or WP_004819988.1 or mltB or WP_004821807.1 | -

Genes: WP_004819014.1, WP_004823619.1, nagZ, WP_004820724.1, WP_035370790.1, WP_004818562.1, AS4_RS00855, WP_004720976.1, WP_004820264.1, WP_004820715.1, WP_004822219.1, WP_004822222.1, AS4_RS05600, WP_004818842.1, WP_004819722.1, WP_004819988.1, mltB, WP_004821807.1, WP_004818154.1

Subsystem: Murein Recycling